Pathway: Bacterial secretion system - Alteromonas sp. BL110
KEGG pathway alta03070
Organism: Alteromonas sp. BL110 (Prokaryotes > Bacteria > other Gammaproteobacteria > Alteromonas)
The steps and any description are KEGG's general ones. This genome's genes are matched to them by orthology.
Only part of this genome's gene assignments is listed here.
Class: Environmental Information Processing > Membrane transport

Gram-negative bacteria secrete a wide range of proteins whose functions include biogenesis of organelles, such as pilli and flagella, nutrient acquisition, virulence, and efflux of drugs and other toxins. Six distinct secretion systems have been shown to mediate protein export through the inner and outer membranes of Gram-negative bacteria. These pathways are highly conserved throughout the Gram-negative bacterial species. In Gram-positive bacteria, secreted proteins are commonly translocated across the single membrane by the Sec pathway or the two-arginine (Tat) pathway.

Genes:
  gspC (D1814_08235): general secretion pathway protein C [K02452]
  gspD (D1814_08230): general secretion pathway protein D [K02453]
  gspE (D1814_08225): general secretion pathway protein E [K02454; EC 7.4.2.8]
  gspF (D1814_08220): general secretion pathway protein F [K02455]
  gspG (D1814_08215): general secretion pathway protein G [K02456]
  gspH (D1814_08210): general secretion pathway protein H [K02457]
  gspI (D1814_08205): general secretion pathway protein I [K02458]
  gspJ (D1814_08200): general secretion pathway protein J [K02459]
  gspL (D1814_08190): general secretion pathway protein L [K02461]
  secB (D1814_05410): preprotein translocase subunit SecB [K03071]
  secE (D1814_09440): preprotein translocase subunit SecE [K03073]
  secF (D1814_13810): preprotein translocase subunit SecF [K03074]
  secG (D1814_18245): preprotein translocase subunit SecG [K03075]
  secY (D1814_10055): preprotein translocase subunit SecY [K03076]
  ftsY (D1814_09660): fused signal recognition particle receptor [K03110]
  tatA (D1814_05305): sec-independent protein translocase protein TatA [K03116]
  tatB (D1814_05300): sec-independent protein translocase protein TatB [K03117]
  tatC (D1814_05295): sec-independent protein translocase protein TatC [K03118]
  yajC (D1814_13800): preprotein translocase subunit YajC [K03210]
  yidC (D1814_07585): YidC/Oxa1 family membrane protein insertase [K03217]
  secD (D1814_03855): SecD/SecF fusion protein [K12257]
  tolC (D1814_04650): outer membrane protein [K12340]
